Folate transport and metabolism - Campylobacter jejuni 4031
KEGG pathway cjx04981
Organism: Campylobacter jejuni 4031 (Prokaryotes > Bacteria > Campylobacterota > Campylobacter)
The steps and any description are KEGG's general ones. This genome's genes are matched to them by orthology.
Only part of this genome's gene assignments is listed here.
Class: Organismal Systems > Digestive system

Genes
* BN867_03750: Serine hydroxymethyltransferase [K00600; EC 2.1.2.1]
